Context-specific HBEC model from Recon3D via FASTCORE (MSBIDynamics/HMPV-Host-VBOF): Starch and sucrose metabolism
Organism: Homo sapiens
14 reactions and 22 genes.

1. Alpha-Amylase, Extracellular (Strch1 -> Strch2) (AMY1e), EC 3.2.1.1
   8 H2O + Starch, Structure 1 (1,6-{7[1,4-Glc], 4[1,4-Glc]}) -> 8 D-Glucose + Starch, Structure 2 (1,6-{2[1,4-Glc], [1,4-Glc]})  (extracellular)
   Genes: SLC3A2 or AMY2B or AMY1C or AMY1A or AMY1B or (SLC3A1 and SLC7A9) or AMY1A or AMY2A

2. Alpha-Amylase, Extracellular (Glygn2 -> Glygn4) (AMY2e), EC 3.2.1.1
   8 H2O + Glycogen, Structure 2 (Glycogenin-1,6-{7[1,4-Glc], 4[1,4-Glc]}) -> 8 D-Glucose + Glycogen, Structure 4 (Glycogenin-1,6-{2[1,4-Glc], [1,4-Glc]})  (extracellular)
   Genes: SLC3A2 or AMY2B or AMY1C or AMY1A or AMY1B or (SLC3A1 and SLC7A9) or AMY1A or AMY2A

3. UDPglucose 6-Dehydrogenase (UDPGD), EC 1.1.1.22
   H2O + 2 NAD+ + Uridine-5'-Diphosphate-Glucose -> 3 H+ + 2 NADH + Uridine-5'-Diphosphate-Glucuronate  (cytoplasm)
   Genes: UGDH
   Evidence: PMID 9296457, 9737970

4. Alpha-Amylase (RE0915C), EC 3.2.1.1
   H2O + Maltotetraose <-> D-Fructose + Maltotriose  (cytoplasm)
   Evidence: PMID 385176, 8528071, 890964

5. Maltodextrin Glucosidase (Maltotriose) (MLTG1), EC 3.2.1.20
   H2O + Maltotriose -> D-Glucose + Maltose  (cytoplasm)
   Genes: GANC
   Evidence: PMID 12370436

6. Alpha-Glucosidase (MALT), EC 3.2.1.20
   H2O + Maltose -> 2 D-Glucose  (cytoplasm)
   Genes: MGAM or GAA or GANC
   Evidence: PMID 12370436, 7018580

7. Glycogenin Self-Glucosylation (GGNG)
   Tyr-194 Of Apo-Glycogenin Protein (Primer For Glycogen Synthesis) + 8 Uridine-5'-Diphosphate-Glucose -> 8 H+ + 8 Uridine Diphosphate + Primed Glycogenin (Glycogenin-8[1,4-Glc])  (cytoplasm)
   Genes: (GYG2 and GYS2) or (GYS2 and GYG1) or (GYS1 and GYG1) or (GYG2 and GYS1)
   Evidence: PMID 15238248, 8602861, 9857012

8. Glycogen Synthase (Ggn -> Glygn1) (GLGNS1), EC 2.4.1.11
   3 Uridine-5'-Diphosphate-Glucose + Primed Glycogenin (Glycogenin-8[1,4-Glc]) -> 3 H+ + 3 Uridine Diphosphate + Glycogen, Structure 1 (Glycogenin-11[1,4-Glc])  (cytoplasm)
   Genes: (GYG2 and GYS1) or (GYS2 and GYG1) or (GYS1 and GYG1) or (GYG2 and GYS2)
   Evidence: PMID 15238248

9. 1, 4-Alpha-Glucan Branching Enzyme (Glygn1 -> Glygn2) (GLBRAN), EC 2.4.1.18
   Glycogen, Structure 1 (Glycogenin-11[1,4-Glc]) -> Glycogen, Structure 2 (Glycogenin-1,6-{7[1,4-Glc], 4[1,4-Glc]})  (cytoplasm)
   Genes: GBE1
   Evidence: PMID 8463281

10. Glycogen Phosphorylase (Glygn2 -> Dxtrn) (GLPASE1), EC 2.4.1.1
   3 Orthophosphate + Glycogen, Structure 2 (Glycogenin-1,6-{7[1,4-Glc], 4[1,4-Glc]}) -> 3 D-Glucose 1-Phosphate + Phosphorylase-Limit Dextrin (Glycogenin-1,6{4[1,4-Glc], 4[1,4-Glc]})  (cytoplasm)
   Genes: PYGB or PYGM or PYGL
   Evidence: PMID 3346228

11. Glycogen Debranching Enzyme (GLDBRAN), EC 3.2.1.33
   H2O + Phosphorylase-Limit Dextrin (Glycogenin-1,6{4[1,4-Glc], 4[1,4-Glc]}) -> D-Glucose + Glycogen, Structure 3 (Glycogenin-7[1,4-Glc])  (cytoplasm)
   Genes: AGL or AGL or AGL or AGL or AGL or AGL
   Evidence: PMID 1374391
   Note: lumped reaction, combination of 4-alpha-D-glucanotransferase (2.4.1.25) and amylo-alpha-1,6-glucosidase (3.2.1.33) NCD

12. Glycogen Phosphorylase (Amyls -> Glc-D) (GLPASE2), EC 2.4.1.1
   7 H2O + Glycogen, Structure 3 (Glycogenin-7[1,4-Glc]) -> 7 D-Glucose + Tyr-194 Of Apo-Glycogenin Protein (Primer For Glycogen Synthesis)  (cytoplasm)
   Genes: PYGB or PYGL or PYGM
   Evidence: PMID 3346228

13. Glycogen Phosphorylase (r1393), EC 2.4.1.1
   7 Orthophosphate + Glycogen, Structure 3 (Glycogenin-7[1,4-Glc]) -> 7 D-Glucose 1-Phosphate + Primed Glycogenin (Glycogenin-8[1,4-Glc])  (cytoplasm)
   Genes: PYGL
   Evidence: PMID 12133002, 4475632, 5810070

14. 3-Phospho-D-Glyceroyl-Phosphate:Alpha-D-Glucose-1-Phosphate 6-Phosphotransferase (HMR_8585), EC 2.7.1.106
   D-Glucose 1-Phosphate + 3-Phospho-D-Glyceroyl Phosphate -> 3-Phospho-D-Glycerate + D-Glucose 1,6-Bisphosphate  (cytoplasm)
   Genes: PGM2L1

Genes: SLC3A2, AMY2B, AMY1C, AMY1A, AMY1B, SLC3A1, SLC7A9, AMY2A, GYG2, GYS2, GYG1, GYS1, GBE1, AGL, PYGB, PYGM, PYGL, GANC, UGDH, MGAM, GAA, PGM2L1